Transport, Inner Membrane in Lactobacillus delbrueckii subsp bulgaricus ATCC 11842 JCM 1002
Subsystem of EMBL GEMs Lactobacillus delbrueckii subsp bulgaricus ATCC 11842 JCM 1002, a genome-scale metabolic model of Lactobacillus delbrueckii subsp bulgaricus ATCC 11842 JCM 1002. It holds 59 reactions and 17 genes.
The model file names no subsystems; reactions are grouped by the subsystem or pathway that their identifiers have in BiGG, VMH, KEGG or MetaCyc, so a group may be only a fragment of its pathway.

1. 2-Acyl-sn-glycero-3-phosphoethanolamine (n-C12:0) transporter via facilitated diffusion (periplasm)
   2-Acyl-sn-glycero-3-phosphoethanolamine (n-C12:0) [periplasm] → 2-Acyl-sn-glycero-3-phosphoethanolamine (n-C12:0) [cytosol]

2. 2-Acyl-sn-glycero-3-phosphoethanolamine (n-C14:0) transporter via facilitated diffusion (periplasm)
   2-Acyl-sn-glycero-3-phosphoethanolamine (n-C14:0) [periplasm] → 2-Acyl-sn-glycero-3-phosphoethanolamine (n-C14:0) [cytosol]

3. 2-Acyl-sn-glycero-3-phosphoethanolamine (n-C14:1) transporter via facilitated diffusion (periplasm)
   2-Acyl-sn-glycero-3-phosphoethanolamine (n-C14:1) [periplasm] → 2-Acyl-sn-glycero-3-phosphoethanolamine (n-C14:1) [cytosol]

4. 2-Acyl-sn-glycero-3-phosphoethanolamine (n-C16:0) transporter via facilitated diffusion (periplasm)
   2-Acyl-sn-glycero-3-phosphoethanolamine (n-C16:0) [periplasm] → 2-Acyl-sn-glycero-3-phosphoethanolamine (n-C16:0) [cytosol]

5. 2-Acyl-sn-glycero-3-phosphoethanolamine (n-C18:0) transporter via facilitated diffusion (periplasm)
   2-Acyl-sn-glycero-3-phosphoethanolamine (n-C18:0) [periplasm] → 2-Acyl-sn-glycero-3-phosphoethanolamine (n-C18:0) [cytosol]

6. 2-Acyl-sn-glycero-3-phosphoethanolamine (n-C18:1) transporter via facilitated diffusion (periplasm)
   2-Acyl-sn-glycero-3-phosphoethanolamine (n-C18:1) [periplasm] → 2-Acyl-sn-glycero-3-phosphoethanolamine (n-C18:1) [cytosol]

7. 2-Acyl-sn-glycero-3-phosphoglycerol (n-C14:0) transporter via facilitated diffusion (periplasm)
   2-Acyl-sn-glycero-3-phosphoglycerol (n-C14:0) [periplasm] → 2-Acyl-sn-glycero-3-phosphoglycerol (n-C14:0) [cytosol]

8. 2-Acyl-sn-glycero-3-phosphoglycerol (n-C14:1) transporter via facilitated diffusion (periplasm)
   2-Acyl-sn-glycero-3-phosphoglycerol (n-C14:1) [periplasm] → 2-Acyl-sn-glycero-3-phosphoglycerol (n-C14:1) [cytosol]

9. 2-Acyl-sn-glycero-3-phosphoglycerol (n-C16:0) transporter via facilitated diffusion (periplasm)
   2-Acyl-sn-glycero-3-phosphoglycerol (n-C16:0) [periplasm] → 2-Acyl-sn-glycero-3-phosphoglycerol (n-C16:0) [cytosol]

10. 2-Acyl-sn-glycero-3-phosphoglycerol (n-C16:1) transporter via facilitated diffusion (periplasm)
   2-Acyl-sn-glycero-3-phosphoglycerol (n-C16:1) [periplasm] → 2-Acyl-sn-glycero-3-phosphoglycerol (n-C16:1) [cytosol]

11. 2-Acyl-sn-glycero-3-phosphoglycerol (n-C18:0) transporter via facilitated diffusion (periplasm)
   2-Acyl-sn-glycero-3-phosphoglycerol (n-C18:0) [periplasm] → 2-Acyl-sn-glycero-3-phosphoglycerol (n-C18:0) [cytosol]

12. 2-Acyl-sn-glycero-3-phosphoglycerol (n-C18:1) transporter via facilitated diffusion (periplasm)
   2-Acyl-sn-glycero-3-phosphoglycerol (n-C18:1) [periplasm] → 2-Acyl-sn-glycero-3-phosphoglycerol (n-C18:1) [cytosol]

13. 4-hydroxybenzoaldehyde transport in via proton symport  (periplasm)
   H+ [periplasm] + 4-Hydroxybenzaldehyde [periplasm] → H+ [cytosol] + 4-Hydroxybenzaldehyde [cytosol]

14. L-alanine transport in via proton symport (periplasm)
   L-Alanine [periplasm] + H+ [periplasm] → L-Alanine [cytosol] + H+ [cytosol]
   Genes: WP_011544162.1

15. Beta-alanine transport in via proton symport (periplasm)
   Beta-Alanine [periplasm] + H+ [periplasm] → Beta-Alanine [cytosol] + H+ [cytosol]
   Genes: WP_011544162.1

16. Benzaldehyde transport in via proton symport (periplasm)
   H+ [periplasm] + Benzaldehyde [periplasm] → H+ [cytosol] + Benzaldehyde [cytosol]

17. Calcium transport via ABC system (periplasm), EC 3.6.3.8
   ATP [cytosol] + H2O [cytosol] + Calcium [periplasm] → ADP [cytosol] + Calcium [cytosol] + H+ [cytosol] + Phosphate [cytosol]
   Genes: WP_003623922.1

18. L-carnitine outward transport (H+ antiport)
   L-Carnitine [periplasm] + H+ [periplasm] ⇌ L-Carnitine [cytosol] + H+ [cytosol]

19. Copper transport via ABC system (periplasm), EC 3.6.3.4
   ATP [cytosol] + H2O [cytosol] + Cu2+ [periplasm] → ADP [cytosol] + Cu2+ [cytosol] + H+ [cytosol] + Phosphate [cytosol]
   Genes: WP_011543742.1

20. L-cysteine export via ABC system (cytoplasm to periplasm), EC 3.6.3.21
   ATP [cytosol] + L-Cysteine [cytosol] + H2O [cytosol] → ADP [cytosol] + H+ [cytosol] + Phosphate [cytosol] + L-Cysteine [periplasm]
   Genes: WP_011543598.1 and WP_035175806.1

21. D-alanine transport in via proton symport (periplasm)
   D-Alanine [periplasm] + H+ [periplasm] → D-Alanine [cytosol] + H+ [cytosol]
   Genes: WP_011544162.1

22. M-diaminopimelic acid ABC transport (periplasm)
   ATP [cytosol] + H2O [cytosol] + Meso-2,6-Diaminoheptanedioate [periplasm] → Meso-2,6-Diaminoheptanedioate [cytosol] + ADP [cytosol] + H+ [cytosol] + Phosphate [cytosol]

23. D-serine transport in via proton symport (periplasm)
   H+ [periplasm] + D-Serine [periplasm] → H+ [cytosol] + D-Serine [cytosol]
   Genes: WP_011544162.1

24. Enterochelin transport2 via ABC system periplasm
   ATP [cytosol] + Enterochelin [cytosol] + H2O [cytosol] → ADP [cytosol] + H+ [cytosol] + Phosphate [cytosol] + Enterochelin [periplasm]
   Genes: WP_011544323.1

25. D-galactose transport in via proton symport (periplasm)
   D-Galactose [periplasm] + H+ [periplasm] → D-Galactose [cytosol] + H+ [cytosol]
   Genes: WP_011678534.1

26. D-glucose transport in via proton symport (periplasm)
   D-Glucose [periplasm] + H+ [periplasm] → D-Glucose [cytosol] + H+ [cytosol]
   Genes: WP_011678534.1

27. Glycine transport in via proton symport (periplasm)
   Glycine [periplasm] + H+ [periplasm] → Glycine [cytosol] + H+ [cytosol]
   Genes: WP_011544162.1

28. H2O transport via diffusion (periplasm)
   H2O [periplasm] ⇌ H2O [cytosol]
   Genes: none (spontaneous)

29. L-histidine transport via ABC system (periplasm), EC 3.6.3.21
   ATP [cytosol] + H2O [cytosol] + L-Histidine [periplasm] → ADP [cytosol] + H+ [cytosol] + L-Histidine [cytosol] + Phosphate [cytosol]
   Genes: WP_011544363.1 and WP_011544364.1

30. L-histidine reversible transport via proton symport (periplasm)
   H+ [periplasm] + L-Histidine [periplasm] ⇌ H+ [cytosol] + L-Histidine [cytosol]

31. Lactose transport via proton aniport (periplasm)
   Lactose [cytosol] + H+ [periplasm] → H+ [cytosol] + Lactose [periplasm]
   Genes: WP_076026253.1

32. Manganese (Mn+2) transport in via proton symport (periplasm)
   H+ [periplasm] + Mn2+ [periplasm] → H+ [cytosol] + Mn2+ [cytosol]

33. Ammonium transport out via K+ antiport (periplasm)
   Potassium [cytosol] + Ammonium [periplasm] → Ammonium [cytosol] + Potassium [periplasm]

34. Phosphatidylethanolamine transport via ABC system (n-C12:0, periplasm)
   ATP [cytosol] + H2O [cytosol] + Phosphatidylethanolamine (didodecanoyl, n-C12:0) [cytosol] → ADP [cytosol] + H+ [cytosol] + Phosphate [cytosol] + Phosphatidylethanolamine (didodecanoyl, n-C12:0) [periplasm]
   Genes: WP_011543982.1 or WP_011544008.1

35. Phosphatidylethanolamine transport via ABC system (n-C14:0, periplasm)
   ATP [cytosol] + H2O [cytosol] + Phosphatidylethanolamine (ditetradecanoyl, n-C14:0) [cytosol] → ADP [cytosol] + H+ [cytosol] + Phosphate [cytosol] + Phosphatidylethanolamine (ditetradecanoyl, n-C14:0) [periplasm]
   Genes: WP_011543982.1

36. Phosphatidylethanolamine transport via ABC system (n-C14:1, periplasm)
   ATP [cytosol] + H2O [cytosol] + Phosphatidylethanolamine (ditetradec-7-enoyl, n-C14:1) [cytosol] → ADP [cytosol] + H+ [cytosol] + Phosphate [cytosol] + Phosphatidylethanolamine (ditetradec-7-enoyl, n-C14:1) [periplasm]
   Genes: WP_011543982.1

37. Phosphatidylethanolamine transport via ABC system (n-C16:0, periplasm)
   ATP [cytosol] + H2O [cytosol] + Phosphatidylethanolamine (dihexadecanoyl, n-C16:0) [cytosol] → ADP [cytosol] + H+ [cytosol] + Phosphate [cytosol] + Phosphatidylethanolamine (dihexadecanoyl, n-C16:0) [periplasm]
   Genes: WP_011543982.1 or WP_011544008.1

38. Phosphatidylethanolamine transport via ABC system (n-C18:0, periplasm)
   ATP [cytosol] + H2O [cytosol] + Phosphatidylethanolamine (dioctadecanoyl, n-C18:0) [cytosol] → ADP [cytosol] + H+ [cytosol] + Phosphate [cytosol] + Phosphatidylethanolamine (dioctadecanoyl, n-C18:0) [periplasm]
   Genes: WP_011543982.1 or WP_011544008.1

39. Phosphatidylethanolamine transport via ABC system (n-C18:1, periplasm)
   ATP [cytosol] + H2O [cytosol] + Phosphatidylethanolamine (dioctadec-11-enoyl, n-C18:1) [cytosol] → ADP [cytosol] + H+ [cytosol] + Phosphate [cytosol] + Phosphatidylethanolamine (dioctadec-11-enoyl, n-C18:1) [periplasm]
   Genes: WP_011543982.1 or WP_011544008.1

40. Phosphatidylglycerol transport via ABC system (n-C14:1, periplasm)
   ATP [cytosol] + H2O [cytosol] + Phosphatidylglycerol (ditetradec-7-enoyl, n-C14:1) [cytosol] → ADP [cytosol] + H+ [cytosol] + Phosphate [cytosol] + Phosphatidylglycerol (ditetradec-7-enoyl, n-C14:1) [periplasm]
   Genes: WP_011543982.1

41. Phosphatidylglycerophosphate transport via ABC system (n-C14:0, periplasm)
   ATP [cytosol] + H2O [cytosol] + Phosphatidylglycerophosphate (ditetradecanoyl, n-C14:0) [cytosol] → ADP [cytosol] + H+ [cytosol] + Phosphate [cytosol] + Phosphatidylglycerophosphate (ditetradecanoyl, n-C14:0) [periplasm]
   Genes: WP_011543982.1

42. Phosphatidylglycerophosphate transport via ABC system (n-C16:0, periplasm)
   ATP [cytosol] + H2O [cytosol] + Phosphatidylglycerophosphate (dihexadecanoyl, n-C16:0) [cytosol] → ADP [cytosol] + H+ [cytosol] + Phosphate [cytosol] + Phosphatidylglycerophosphate (dihexadecanoyl, n-C16:0) [periplasm]
   Genes: WP_011543982.1 or WP_011544008.1

43. Phosphatidylglycerophosphate transport via ABC system (n-C16:1, periplasm)
   ATP [cytosol] + H2O [cytosol] + Phosphatidylglycerophosphate (dihexadec-9-enoyl, n-C16:1) [cytosol] → ADP [cytosol] + H+ [cytosol] + Phosphate [cytosol] + Phosphatidylglycerophosphate (dihexadec-9-enoyl, n-C16:1) [periplasm]
   Genes: WP_011543982.1 or WP_011544008.1

44. Phosphatidylglycerophosphate transport via ABC system (n-C18:0, periplasm)
   ATP [cytosol] + H2O [cytosol] + Phosphatidylglycerophosphate (dioctadecanoyl, n-C18:0) [cytosol] → ADP [cytosol] + H+ [cytosol] + Phosphate [cytosol] + Phosphatidylglycerophosphate (dioctadecanoyl, n-C18:0) [periplasm]
   Genes: WP_011543982.1 or WP_011544008.1

45. Phosphatidylglycerophosphate transport via ABC system (n-C18:1, periplasm)
   ATP [cytosol] + H2O [cytosol] + Phosphatidylglycerophosphate (dioctadec-11-enoyl, n-C18:1) [cytosol] → ADP [cytosol] + H+ [cytosol] + Phosphate [cytosol] + Phosphatidylglycerophosphate (dioctadec-11-enoyl, n-C18:1) [periplasm]
   Genes: WP_011543982.1 or WP_011544008.1

46. Putrescine transport via ABC system (periplasm), EC 3.6.3.31
   ATP [cytosol] + H2O [cytosol] + Putrescine [periplasm] → ADP [cytosol] + H+ [cytosol] + Phosphate [cytosol] + Putrescine [cytosol]
   Genes: WP_011544350.1

47. D-ribose transport via ABC system (periplasm), EC 3.6.3.17
   ATP [cytosol] + H2O [cytosol] + D-Ribose [periplasm] → ADP [cytosol] + H+ [cytosol] + Phosphate [cytosol] + D-Ribose [cytosol]
   Genes: WP_011544353.1

48. Salmochelin S4 transport via ABC system periplasm
   ATP [cytosol] + H2O [cytosol] + Salmochelin-S4 [cytosol] → ADP [cytosol] + H+ [cytosol] + Phosphate [cytosol] + Salmochelin-S4 [periplasm]
   Genes: WP_011544323.1

49. UHBZ1t LPAREN pp RPAREN
   H+ [periplasm] + 4-Hydroxybenzoate [periplasm] ⇌ 4-Hydroxybenzoate [cytosol] + H+ [cytosol]

50. L-arabinose transport via proton symport (periplasm)
   L-Arabinose [periplasm] + H+ [periplasm] ⇌ L-Arabinose [cytosol] + H+ [cytosol]
   Genes: WP_011678534.1

51. L-arabinose transport via proton antiport (periplasm)
   L-Arabinose [cytosol] + H+ [periplasm] → H+ [cytosol] + L-Arabinose [periplasm]
   Genes: WP_076026253.1

52. L-arginine transport via ABC system (periplasm), EC 3.6.3.21
   ATP [cytosol] + H2O [cytosol] + L-Arginine [periplasm] → ADP [cytosol] + L-Arginine [cytosol] + H+ [cytosol] + Phosphate [cytosol]
   Genes: WP_011544363.1 and WP_011544364.1

53. L-arginine transport out via proton antiport (cytoplasm to periplasm)
   L-Arginine [cytosol] + H+ [periplasm] → H+ [cytosol] + L-Arginine [periplasm]

54. D-arabinose transport via proton symport (periplasm)
   H+ [periplasm] + D Arabinose [periplasm] → H+ [cytosol] + D Arabinose [cytosol]
   Genes: WP_011678534.1

55. D-arabinose transport via proton antiport (periplasm)
   H+ [periplasm] + D Arabinose [cytosol] → H+ [cytosol] + D Arabinose [periplasm]
   Genes: WP_011544108.1 or WP_076026253.1

56. Glutathione export via ABC system (cytoplasm to periplasm)
   ATP [cytosol] + Reduced glutathione [cytosol] + H2O [cytosol] → ADP [cytosol] + H+ [cytosol] + Phosphate [cytosol] + Reduced glutathione [periplasm]
   Genes: WP_003618556.1 or (WP_011543598.1 and WP_035175806.1)

57. Reduced glutathione via ABC system (periplasm)
   ATP [cytosol] + H2O [cytosol] + Reduced glutathione [periplasm] → ADP [cytosol] + Reduced glutathione [cytosol] + H+ [cytosol] + Phosphate [cytosol]

58. Melibiose transport in via symport (periplasm)
   H+ [periplasm] + Melibiose [periplasm] → H+ [cytosol] + Melibiose [cytosol]
   Genes: WP_011543943.1

59. Melibiose transport in via antiport (periplasm)
   Melibiose [cytosol] + H+ [periplasm] → H+ [cytosol] + Melibiose [periplasm]
   Genes: WP_076026253.1

Genes: WP_011544162.1, WP_011678534.1, WP_076026253.1, WP_011544363.1, WP_011544364.1, WP_003623922.1, WP_011543742.1, WP_011543598.1, WP_035175806.1, WP_011544108.1, WP_011544323.1, WP_003618556.1, WP_011543943.1, WP_011543982.1, WP_011544008.1, WP_011544350.1, WP_011544353.1